One subsystem of Generated from BioCyc Pathway/Genome Database (bernardnguyen/RetSynth), a genome-scale metabolic model of an organism or community that the file does not name: 3 reactions and 1 gene.

reaction | equation | compartment | EC | gene rule | PMID
Hexadecanoyl-[acyl-carrier-protein]:malonyl-[acyl-carrier-protein]  C-acyltransferase | a palmitoyl-[acp] + a malonyl-[acp] + H+ => a 3-oxo-stearoyl-[acp] + CO2 + a holo-[acyl-carrier protein] | CCO-CYTOSOL | 2.3.1.41, 2.3.1.86 | - | -
Enoyl-[acyl-carrier-protein] reductase [NADH] | a trans-octadec-2-enoyl-[acp] + NADPH + H+ => a stearoyl-[acp] + NADP+ | CCO-CYTOSOL | 1.3.1.10, 2.3.1.86 | YKL182W | -
RXN3O-5304 | a stearoyl-[acp] + CoA => stearoyl-CoA + a holo-[acyl-carrier protein] | CCO-CYTOSOL | 2.3.1.86, 2.3.1.- | YKL182W | -

Subsystem: stearate biosynthesis III (fungi)